# Mismatch repair - Helicobacter pylori J99
KEGG pathway hpj03430
Organism: Helicobacter pylori J99 (Prokaryotes > Bacteria > Campylobacterota > Helicobacter)
Derived from the reference map by orthology, which does not show that the pathway is active here.
Class: Genetic Information Processing > Replication and repair

DNA mismatch repair (MMR) is a highly conserved biological pathway that plays a key role in maintaining genomic stability. MMR corrects DNA mismatches generated during DNA replication, thereby preventing mutations from becoming permanent in dividing cells. MMR also suppresses homologous recombination and was recently shown to play a role in DNA damage signaling. Defects in MMR are associated with genome-wide instability, predisposition to certain types of cancer including HNPCC, resistance to certain chemotherapeutic agents, and abnormalities in meiosis and sterility in mammalian systems. The Escherichia coli MMR pathway has been extensively studied and is well characterized. In E. coli, the mismatch-activated MutS-MutL-ATP complex licenses MutH to incise the nearest unmethylated GATC sequence. UvrD and an exonuclease generate a gap. This gap is filled by pol III and DNA ligase. The GATC sites are then methylated by Dam. Several human MMR proteins have been identified based on their homology to E. coli MMR proteins. These include human homologs of MutS and MutL. Although E. coli MutS and MutL proteins are homodimers, human MutS and MutL homologs are heterodimers. The role of hemimethylated dGATC sites as a signal for strand discrimination is not conserved from E. coli to human. Human MMR is presumed to be nick-directed in vivo, and is thought to discriminate daughter and template strands using a strand-specific nick.

## Genes
  mutS (jhp_0565): DNA MISMATCH REPAIR PROTEIN [K07456]
  jhp_0847: putative ATP-DEPENDENT HELICASE [K03657; EC 5.6.2.4]
  rep (jhp_1371): putative ATP-DEPENDENT DNA HELICASE [K03657; EC 5.6.2.4]
  xseA (jhp_0243): EXODEOXYRIBONUCLEASE LARGE SUBUNIT [K03601; EC 3.1.11.6]
  jhp_1375: putative [K03602; EC 3.1.11.6]
  recJ (jhp_0322): putative SINGLE-STRANDED-DNA-SPECIFIC EXONUCLEASE RECJ [K07462; EC 3.1.-.-]
  ssb (jhp_1166): SINGLE-STRAND BINDING PROTEIN [K03111]
  dnaE (jhp_1353): DNA POLYMERASE III, ALPHA CHAIN [K02337; EC 2.7.7.7]
  dnaN (jhp_0452): DNA POLYMERASE III, BETA CHAIN [K02338; EC 2.7.7.7]
  dnaX (jhp_0655): DNA POLYMERASE III SUBUNITS GAMMA AND TAU [K02343; EC 2.7.7.7]
  jhp_1168: putative [K02340; EC 2.7.7.7]
  holB (jhp_1152): putative DNA poymerase III subunit delta' [K02341; EC 2.7.7.7]
  jhp_1438: DNA POLYMERASE III [K02342; EC 2.7.7.7]
  lig (jhp_0558): DNA LIGASE [K01972; EC 6.5.1.2]
  jhp_0433: putative TYPE II DNA MODIFICATION ENZYME (METHYLTRANSFERASE) [K06223; EC 2.1.1.72]
